Galactose metabolism in Clostridium perfringens C str JGS1495
Subsystem of AGORA2 Clostridium perfringens C str JGS1495, a genome-scale metabolic model of Clostridium perfringens C str JGS1495, version 2.01. It holds 9 reactions and 22 genes.

reaction | equation | compartment | EC | gene rule | PMID
2-dehydro-3-deoxy-6-phosphogalactonate aldolase | 2-Dehydro-3-deoxy-D-galactonate 6-phosphate <=> Glyceraldehyde 3-phosphate + Pyruvate | cytosol | 4.1.2.21 | CPC_RS01550 | -
Tagatose-bisphosphate aldolase | D-Tagatose 1,6-biphosphate <=> Dihydroxyacetone phosphate + Glyceraldehyde 3-phosphate | cytosol | 4.1.2.40 | CPC_RS07295 | -
3-Ketolactose galactohydrolase | 3-Ketolactose + H2O <=> 3-Keto-beta-D-galactose + beta D-glucose | cytosol | - | WP_003452060.1 or CPC_RS11715 or WP_003453410.1 or CPC_RS12320 or CPC_RS13500 or WP_003453133.1 or CPC_RS09725 or CPC_RS02325 or WP_042259772.1 | -
b-galactosidase | H2O + Lactose => D-Galactose + D-glucose | cytosol | 3.2.1.23 | (CPC_RS09725 or WP_003453133.1 or CPC_RS02325 or WP_042259772.1 or WP_003452060.1 or CPC_RS12320 or CPC_RS13500 or CPC_RS11715 or WP_003453410.1) or (WP_003452060.1 or CPC_RS11715 or WP_003453410.1 or CPC_RS13500 or CPC_RS12320 or WP_003453133.1 or CPC_RS09725 or CPC_RS02325 or WP_042259772.1) | -
Galactokinase | ATP + D-Galactose => ADP + D-galactopyranose 1-phosphate + H+ | cytosol | 2.7.1.6 | CPC_RS01900 or WP_003449144.1 | -
Galactose-1-Phosphate Uridylyltransferase | D-galactopyranose 1-phosphate + H+ + UTP <=> Diphosphate + UDP-D-galactose(2-) | cytosol | 2.7.7.10, 2.7.7.64 | CPC_RS01905 | -
UDPglucose 4-Epimerase | UDPglucose <=> UDP-D-galactose(2-) | cytosol | 5.1.3.2 | WP_003449941.1 or CPC_RS04645 or CPC_RS11585 or CPC_RS10470 | -
UDPglucose-Hexose-1-Phosphate Uridylyltransferase | D-galactopyranose 1-phosphate + UDPglucose <=> D-Glucose 1-phosphate + UDP-D-galactose(2-) | cytosol | 2.7.7.12 | - | -
UTP-Glucose-1-Phosphate Uridylyltransferase | D-Glucose 1-phosphate + H+ + UTP <=> Diphosphate + UDPglucose | cytosol | 2.7.7.9 | WP_003449874.1 or CPC_RS04615 or WP_003450260.1 or CPC_RS04650 | -

Genes: CPC_RS01550, CPC_RS01900, WP_003449144.1, CPC_RS01905, WP_003449874.1, CPC_RS04615, WP_003450260.1, CPC_RS04650, WP_003452060.1, CPC_RS11715, WP_003453410.1, CPC_RS12320, CPC_RS13500, WP_003453133.1, CPC_RS09725, CPC_RS02325, WP_042259772.1, CPC_RS07295, WP_003449941.1, CPC_RS04645, CPC_RS11585, CPC_RS10470